AGORA2 Staphylococcus aureus M0571: Pentose phosphate pathway
Organism: Staphylococcus aureus M0571
20 reactions and 19 genes.

reaction | equation | compartment | EC | gene rule | PMID
DRBK: Deoxyribokinase | ATP + 2-deoxy-D-ribose -> 2-deoxy-D-ribose 5-phosphate(2-) + ADP + proton | cytosol | 2.7.1.15 | UIK_RS10600 | -
DRPAr: 2-Deoxy-D-ribose-5-phosphate acetaldehyde-lyase | 2-deoxy-D-ribose 5-phosphate(2-) <-> Acetaldehyde + Glyceraldehyde 3-phosphate | cytosol | 4.1.2.4 | UIK_RS06530 or UIK_RS09960 | -
TALA: Transaldolase | Glyceraldehyde 3-phosphate + Sedoheptulose 7-phosphate <-> D-Erythrose 4-phosphate + D-Fructose 6-phosphate | cytosol | 2.2.1.2 | 1158536.3.121_41.peg | -
FBA3: Sedoheptulose 1,7-bisphosphate D-glyceraldehyde-3-phosphate-lyase | Sedoheptulose 1,7-bisphosphate <-> Dihydroxyacetone phosphate + D-Erythrose 4-phosphate | cytosol | 4.1.2.13 | UIK_RS06470 or UIK_RS08825 | -
TKT2: Transketolase | D-Erythrose 4-phosphate + D-xylulose 5-phosphate(2-) <-> D-Fructose 6-phosphate + Glyceraldehyde 3-phosphate | cytosol | 2.2.1.1 | 1158536.3.2366_42.peg | -
TKT1: Transketolase | alpha-D-Ribose 5-phosphate + D-xylulose 5-phosphate(2-) <-> Glyceraldehyde 3-phosphate + Sedoheptulose 7-phosphate | cytosol | 2.2.1.1 | 1158536.3.2366_42.peg | -
PFK_3: ATPSedoheptulose 7-phosphate 1-phosphotransferase | ATP + Sedoheptulose 7-phosphate -> ADP + proton + Sedoheptulose 1,7-bisphosphate | cytosol | 2.7.1.11 | UIK_RS04290 | -
r0570: 2-Deoxy-D-Ribose 1-Phosphate 1, 5-Phosphomutase Ec:5.4.2.7 | 2-Deoxy-D-ribose 1-phosphate <-> 2-deoxy-D-ribose 5-phosphate(2-) | cytosol | 5.4.2.7 | UIK_RS09965 | -
G6PDH2: glucose 6-phosphate dehydrogenase | D-Glucose 6-phosphate + Nicotinamide adenine dinucleotide phosphate -> 6-phospho-D-glucono-1,5-lactone + proton + Nicotinamide adenine dinucleotide phosphate - reduced | cytosol | - | UIK_RS17135 | -
PGL: 6-Phosphogluconolactonase | 6-phospho-D-glucono-1,5-lactone + Water -> 6-Phospho-D-gluconate + proton | cytosol | 3.1.1.31 | 1158536.3.264_32.peg | -
GND: Phosphogluconate Dehydrogenase | 6-Phospho-D-gluconate + Nicotinamide adenine dinucleotide phosphate -> Carbon dioxide + Nicotinamide adenine dinucleotide phosphate - reduced + D-ribulose 5-phosphate(2-) | cytosol | 1.1.1.351, 1.1.1.44 | 1158536.3.2594_18.peg | -
RPE: Ribulose 5-Phosphate 3-Epimerase | D-ribulose 5-phosphate(2-) <-> D-xylulose 5-phosphate(2-) | cytosol | 5.1.3.1 | UIK_RS15155 | -
RPI: Ribose-5-Phosphate Isomerase | alpha-D-Ribose 5-phosphate <-> D-ribulose 5-phosphate(2-) | cytosol | 5.3.1.6 | UIK_RS07505 | -
GNK: gluconokinase | ATP + D-gluconate -> 6-Phospho-D-gluconate + ADP + proton | cytosol | 2.7.1.12 | UIK_RS08325 | -
PPM: Phosphopentomutase | alpha-D-Ribose 1-phosphate <-> alpha-D-Ribose 5-phosphate | cytosol | 5.4.2.-, 5.4.2.2, 5.4.2.7 | UIK_RS09965 | -
PRPPS: Phosphoribosylpyrophosphate Synthetase | ATP + alpha-D-Ribose 5-phosphate <-> AMP + proton + 5-Phospho-alpha-D-ribose 1-diphosphate | cytosol | 2.7.6.1 | UIK_RS11625 | -
RBK: Ribokinase | ATP + D-ribose -> ADP + proton + alpha-D-Ribose 5-phosphate | cytosol | 2.7.1.15 | UIK_RS10600 | -
RBK_D: D-Ribulokinase | ATP + D-ribulose -> ADP + proton + D-ribulose 5-phosphate(2-) | cytosol | 2.7.1.47 | UIK_RS11965 | -
RBK_L1: L-ribulokinase (L-ribulose) | ATP + L-Ribulose -> ADP + proton + L-Ribulose 5-phosphate | cytosol | 2.7.1.16 | UIK_RS11965 | -
XYLTD_Dr: Xylitol Dehydrogenase (D-Xyulose-Forming) | Nicotinamide adenine dinucleotide + xylitol <-> proton + Nicotinamide adenine dinucleotide - reduced + D-xylulose | cytosol | 1.1.1.9 | UIK_RS10540 or UIK_RS10520 | -